Cardiolipin Biosynthesis CL(20:3(11Z,14Z,17Z)/16:1(9Z)/18:0/18:4(6Z,9Z,12Z,15Z)) (SMP0236241)

Organism: Homo sapiens
Category: Metabolite Pathway / Metabolic

Description
Cardiolipin (CL) is an important component of the inner mitochondrial membrane where it constitutes about 20% of the total lipid composition. It is essential for the optimal function of numerous enzymes that are involved in mitochondrial energy metabolism (Wikipedia). Cardiolipin biosynthesis occurs mainly in the mitochondria, but there also exists an alternative synthesis route for CDP-diacylglycerol that takes place in the endoplasmic reticulum. This second route may supplement this pathway. All membrane-localized enzymes are coloured dark green in the image. First, dihydroxyacetone phosphate (or glycerone phosphate) from glycolysis is used by the cytosolic enzyme glycerol-3-phosphate dehydrogenase [NAD(+)] to synthesize sn-glycerol 3-phosphate. Second, the mitochondrial outer membrane enzyme glycerol-3-phosphate acyltransferase esterifies an acyl-group to the sn-1 position of sn-glycerol 3-phosphate to form 1-acyl-sn-glycerol 3-phosphate (lysophosphatidic acid or LPA). Third, the enzyme 1-acyl-sn-glycerol-3-phosphate acyltransferase converts LPA into phosphatidic acid (PA or 1,2-diacyl-sn-glycerol 3-phosphate) by esterifying an acyl-group to the sn-2 position of the glycerol backbone. PA is then transferred to the inner mitochondrial membrane to continue cardiolipin synthesis. Fourth, magnesium-dependent phosphatidate cytidylyltransferase catalyzes the conversion of PA into CDP-diacylglycerol. Fifth, CDP-diacylglycerol--glycerol-3-phosphate 3-phosphatidyltransferase synthesizes phosphatidylglycerophosphate (PGP). Sixth, phosphatidylglycerophosphatase and protein-tyrosine phosphatase dephosphorylates PGP to form phosphatidylglycerol (PG). Last, cardiolipin synthase catalyzes the synthesis of cardiolipin by transferring a phosphatidyl group from a second CDP-diacylglycerol to PG. It requires a divalent metal cation cofactor.

Reactions among these elements
1. Dihydroxyacetone phosphate + NADH => Glycerol 3-phosphate + NAD; enzyme: Glycerol-3-phosphate dehydrogenase [NAD(+)], cytoplasmic (GPD1)

Proteins
Glycerol-3-phosphate dehydrogenase [NAD(+)], cytoplasmic (GPD1, P21695); 1-Acyl-sn-glycerol-3-phosphate acyltransferase epsilon (AGPAT5, Q9NUQ2); Phosphatidate cytidylyltransferase 2 (CDS2, O95674); CDP-diacylglycerol--glycerol-3-phosphate 3-phosphatidyltransferase, mitochondrial (PGS1, Q32NB8); Phosphatidylglycerophosphatase and protein-tyrosine phosphatase 1 (PTPMT1, Q8WUK0); Cardiolipin synthase (CRLS1, Q9UJA2); Glycerol-3-phosphate acyltransferase

Genes in the diagram
GPAM

Metabolites
Coenzyme A; Cytidine monophosphate; Cytidine triphosphate; Dihydroxyacetone phosphate; Eicosatrienoyl-CoA; Glycerol 3-phosphate; Hydrogen Ion; NAD; NADH; Palmitoleyl-CoA; PG(16:0/16:0); Phosphate; Pyrophosphate; Water

References
PMID 16678169, PMID 21173190, PMID 22409430, PMID 18238778, PMID 16460752, PMID 24549054, PMID 7772607, PMID 14702039, PMID 17974005